One subsystem of Lactobacillus plantarum 19L3 (Tjmoutinho/Lactobacillus), a genome-scale metabolic model of Lactiplantibacillus plantarum 19L3: 3 reactions and 1 gene.
The model file names no subsystems; reactions are grouped by the subsystem or pathway that their identifiers have in BiGG, VMH, KEGG or MetaCyc, so a group may be only a fragment of its pathway.

1. L-Isoleucine:2-oxoglutarate aminotransferase, EC 2.6.1.42
   2-Oxoglutarate + L-Isoleucine <-> L-Glutamate + 3MOP  (cytosol)
   Genes: 1399793_._4_._peg_._1223

2. L-Valine:2-oxoglutarate aminotransferase, EC 2.6.1.42, 2.6.1.6
   2-Oxoglutarate + L-Valine <-> L-Glutamate + 3-Methyl-2-oxobutanoate  (cytosol)
   Genes: 1399793_._4_._peg_._1223

3. L-Leucine:2-oxoglutarate aminotransferase, EC 2.6.1.42, 2.6.1.6, 2.6.1.67
   2-Oxoglutarate + L-Leucine <-> L-Glutamate + 4MOP  (cytosol)
   Genes: 1399793_._4_._peg_._1223

Subsystem: Valine, leucine and isoleucine degradation